1496.3070.PATRIC.KEGGprot.bhi (csbl/cdifficile_diet_interactions): Toluene degradation
Organism: an organism or community that the file does not name
6 reactions and 4 genes.
The model file names no subsystems; reactions are grouped by the subsystem or pathway that their identifiers have in BiGG, VMH, KEGG or MetaCyc, so a group may be only a fragment of its pathway.
Gene identifiers with a prefix, such as psuu:Psuf_018500, appear to be sequence matches in KEGG and can belong to other species.

1. 4-Methylmuconolactone lyase (decyclizing) (rxn03612_c), EC 5.5.1.1, 5.5.1.7
   4-Methylmuconolactone => H+ + 3-Methyl-cis,cis-muconate  (cytosol)
   Genes: psuu:Psuf_018500

2. muconate cycloisomerase (rxn16091_c), EC 5.5.1.1
   3-Methyl-cis,cis-muconate + H+ <=> 3-Methylmuconolactone  (cytosol)
   Genes: psuu:Psuf_018500

3. Dienelactone Hydrolase (rxn16084_c), EC 3.1.1.45
   2-Chloro-5-methyl-cis-dienelactone + H2O <=> 2-Chloro-5-methylmaleylacetate + H+  (cytosol)
   Genes: pla:Plav_2252 or mgy:MGMSRv2__3679

4. Dienelactone Hydrolase (rxn16082_c), EC 3.1.1.45
   3-Chloro-2-methylmaleylacetate + H+ => 3-Chloro-2-methyldienelactone + H2O  (cytosol)
   Genes: pla:Plav_2252 or mgy:MGMSRv2__3679

5. Toluene,NADPH:oxogen oxidoreductase (2-hydroxylating) (rxn02540_c), EC 1.14.13.7
   Toluol + NADPH + O2 + H+ => o-Cresol + H2O + NADP  (cytosol)
   Genes: marj:MARI_05380

6. o-Cresol,NADPH:oxogen oxidoreductase (2-hydroxylating) (rxn02577_c), EC 1.14.13.7
   NADPH + O2 + H+ + o-Cresol => 3-Methylcatechol + H2O + NADP  (cytosol)
   Genes: marj:MARI_05380